Arginine and proline metabolism in Carica papaya
Subsystem of Carica_papaya_SEED_model (dengxiao01/model_contorl), a genome-scale metabolic model of Carica papaya. It holds 25 reactions and 9 genes.
The model file names no subsystems; reactions are grouped by the subsystem or pathway that their identifiers have in BiGG, VMH, KEGG or MetaCyc, so a group may be only a fragment of its pathway.

reaction | equation | compartment | EC | gene rule | PMID
ATP:L-glutamate 5-phosphotransferase | ATP + L-Glutamate <=> ADP + L-Glutamyl 5-phosphate | cytosol_0 | 2.7.2.11 | evm.model.supercontig_454.3 | -
L glutamate 5 semialdehyde NADP plus 5 oxidoreductase phosphorylating | NADP + Phosphate + L-Glutamate5-semialdehyde <=> NADPH + H+ + L-Glutamyl 5-phosphate | cytosol_0 | 1.2.1.41 | evm.model.supercontig_454.3 | -
L-Arginine amidinohydrolase | H2O + L-Arginine => Ornithine + Urea | stroma_0 | 3.5.3.1 | evm.model.supercontig_145.18 | -
Carbamoyl-phosphate:L-ornithine carbamoyltransferase | Ornithine + Carbamoylphosphate <=> Phosphate + H+ + Citrulline | stroma_0 | 2.1.3.3 | unknown gene | -
N2-Acetyl-L-ornithine:L-glutamate N-acetyltransferase | L-Glutamate + N-Acetylornithine <=> Ornithine + N-Acetyl-L-glutamate | stroma_0 | 2.3.1.35 | evm.model.supercontig_11.168 | -
ATP:N-acetyl-L-glutamate 5-phosphotransferase | ATP + N-Acetyl-L-glutamate <=> ADP + n-acetylglutamyl-phosphate | stroma_0 | 2.7.2.8 | evm.model.supercontig_6.178 | -
N acetyl L glutamate 5 semialdehyde NADP plus 5 oxidoreductase phosphrylating d0 | NADP + Phosphate + 2-Acetamido-5-oxopentanoate <=> NADPH + H+ + n-acetylglutamyl-phosphate | stroma_0 | 1.2.1.38 | unknown gene | -
L-Arginine amidinohydrolase | H2O + L-Arginine => Ornithine + Urea | mitochondria_0 | 3.5.3.1 | evm.model.supercontig_145.18 | -
Ornithine oxo glutarate aminotransferase m0 | 2-Oxoglutarate + Ornithine <=> L-Glutamate + L-Glutamate5-semialdehyde | mitochondria_0 | 2.6.1.13 | evm.model.supercontig_17.2 | -
L-glutamate 5-semialdehyde dehydratase (spontaneous) | L-Glutamate5-semialdehyde => H2O + H+ + 1-Pyrroline-5-carboxylate | mitochondria_0 | - | unknown gene | -
N2-Acetyl-L-ornithine amidohydrolase | H2O + N-Acetylornithine <=> Acetate + Ornithine | cytosol_0 | 3.5.1.14, 3.5.1.16 | evm.model.supercontig_239.6 | -
L-Proline:NAD+ 5-oxidoreductase | NAD + L-Proline <=> NADH + 2 H+ + 1-Pyrroline-5-carboxylate | cytosol_0 | 1.5.1.2 | evm.model.supercontig_49.96 | -
L-Proline:NADP+ 5-oxidoreductase | NADP + L-Proline <=> NADPH + 2 H+ + 1-Pyrroline-5-carboxylate | cytosol_0 | 1.5.1.2 | evm.model.supercontig_49.96 | -
L-Proline:NAD+ 5-oxidoreductase | NAD + L-Proline <=> NADH + 2 H+ + 1-Pyrroline-5-carboxylate | stroma_0 | 1.5.1.2 | evm.model.supercontig_49.96 | -
L-Proline:NADP+ 5-oxidoreductase | NADP + L-Proline <=> NADPH + 2 H+ + 1-Pyrroline-5-carboxylate | stroma_0 | 1.5.1.2 | evm.model.supercontig_49.96 | -
N2-Acetyl-L-ornithine:2-oxoglutarate aminotransferase | 2-Oxoglutarate + N-Acetylornithine <=> L-Glutamate + 2-Acetamido-5-oxopentanoate | stroma_0 | 2.6.1.11 | evm.model.supercontig_331.1 | -
ATP:L-glutamate 5-phosphotransferase | ATP + L-Glutamate <=> ADP + L-Glutamyl 5-phosphate | stroma_0 | 2.7.2.11 | evm.model.supercontig_454.3 | -
L glutamate 5 semialdehyde NADP plus 5 oxidoreductase phosphorylating d0 | NADP + Phosphate + L-Glutamate5-semialdehyde <=> NADPH + H+ + L-Glutamyl 5-phosphate | stroma_0 | 1.2.1.41 | evm.model.supercontig_454.3 | -
Acetyl-CoA:L-glutamate N-acetyltransferase | Acetyl-CoA + L-Glutamate => CoA + H+ + N-Acetyl-L-glutamate | stroma_0 | 2.3.1.1 | evm.model.supercontig_11.168 | -
L-glutamate 5-semialdehyde dehydratase (spontaneous) | L-Glutamate5-semialdehyde => H2O + H+ + 1-Pyrroline-5-carboxylate | cytosol_0 | - | unknown gene | -
L-glutamate 5-semialdehyde dehydratase (spontaneous) | L-Glutamate5-semialdehyde => H2O + H+ + 1-Pyrroline-5-carboxylate | stroma_0 | - | unknown gene | -
L-glutamate 5-semialdehyde dehydratase (spontaneous) | L-Glutamate5-semialdehyde => H2O + H+ + 1-Pyrroline-5-carboxylate | vacuole_0 | - | unknown gene | -
L-glutamate 5-semialdehyde dehydratase (spontaneous) | L-Glutamate5-semialdehyde => H2O + H+ + 1-Pyrroline-5-carboxylate | peroxisome_0 | - | unknown gene | -
L-Arginine,NADPH:oxygen oxidoreductase (nitric-oxide-forming) | 3 NADPH + 4 O2 + 2 L-Arginine + H+ => 4 H2O + 3 NADP + 2 Citrulline + 2 NO | stroma_0 | 1.14.13.39 | evm.model.supercontig_3.330 | -
L-Arginine,NADPH:oxygen oxidoreductase (nitric-oxide-forming) | 3 NADPH + 4 O2 + 2 L-Arginine + H+ => 4 H2O + 3 NADP + 2 Citrulline + 2 NO | mitochondria_0 | 1.14.13.39 | evm.model.supercontig_3.330 | -